One subsystem of iMM904 (mtefagh/sparseQFCA.jl), a genome-scale metabolic model of Saccharomyces cerevisiae S288C: 4 reactions and 27 genes.
The model file names no subsystems; reactions are grouped by the subsystem or pathway that their identifiers have in BiGG, VMH, KEGG or MetaCyc, so a group may be only a fragment of its pathway.

- 2 H+ + Lanosterol C30H50O + 3 NADH + 3 O2 -> 4 4 dimethylcholesta 8 14 24 trienol C29H46O + Formate + 4 H2O + 3 NAD+ in the cytosol. Cytochrome P450 lanosterol 14 alpha demethylase  NAD, encoded by ERG11 and MCR1 and CYB5.
- 4.10643e-17 1 2 Diacylglycerol yeast specific C3540H6644O500 [cytosol] + 46.4102 3-(4-Hydroxyphenyl)pyruvate [cytosol] + 8.55444e-16 3-Methyl-2-oxobutanoate [cytosol] + 3.63798e-12 2-Oxoglutarate [mitochondrion] + 27.0361 ATP C10H12N5O13P3 [cytosol] + 0.0352082 ATP C10H12N5O13P3 [nucleus] + 8.21287e-17 Decanoyl-CoA (n-C10:0CoA) [cytosol] + 2.46386e-16 Dodecanoyl-CoA (n-C12:0CoA) [cytosol] + Ergosta 5 7 24 28 trienol C28H44O [cytosol] + 46.4102 L-Glutamate [cytosol] + 1.32056e-14 GTP C10H12N5O14P3 [cytosol] + 2019.66 H2O [cytosol] + 16.7392 H2O [extracellular space] + 27.5008 H+ [extracellular space] + 4.96363 H+ [mitochondrion] + 40.451 H+ [vacuole] + 24.0581 Hexadecenoyl-CoA (n-C16:1CoA) [cytosol] + 0.367299 Hexacosanoyl CoA n C260CoA C47H82N7O17P3S [cytosol] + 0.708941 NAD+ [cytosol] + NADPH [cytosol] + 4.96363 NADPH [mitochondrion] + O2 [cytosol] + 3.69579e-16 Octadecynoyl CoA n C182CoA C39H62N7O17P3S [cytosol] + 9.91706 Octadecenoyl-CoA (n-C18:1CoA) [cytosol] + 0.734597 Palmitoyl-CoA (n-C16:0CoA) [cytosol] + 41.359 5-Phospho-alpha-D-ribose 1-diphosphate [cytosol] + 1.1019 Stearoyl-CoA (n-C18:0CoA) [cytosol] + 0.550948 Tetradecanoyl-CoA (n-C14:0CoA) [cytosol] + 9.92267e-17 L-Threonine [cytosol] + 4.96363 Oxidized thioredoxin [mitochondrion] + 9.89502 L-Tryptophan [cytosol] + 0.0352082 UMP C9H11N2O9P [nucleus] + 1.55602e-17 Uracil [cytosol] + 54.1351 Uridine [extracellular space] + 27.5663 UTP C9H11N2O15P3 [cytosol] + 3.63798e-12 L-Valine [mitochondrion] + 56.5498 Xanthine [cytosol] + 7.99124e-18 Xanthosine [extracellular space] + 2.69191e-14 D-Xylose [extracellular space] + 50.017 Xylitol C5H12O5 [extracellular space] + 6.05728 Zymosterol C27H44O [cytosol] + 19.298 Zymosterol ester yeast specific C1694H2993O101 [cytosol] + 0.167392 Zymosterol ester yeast specific C1694H2993O101 [extracellular space] -> 9.92267e-17 2-Oxobutanoate [cytosol] + 3.63798e-12 3-Methyl-2-oxobutanoate [mitochondrion] + 27.0361 ADP C10H12N5O10P2 [cytosol] + 0.0352082 ADP C10H12N5O10P2 [nucleus] + 46.4102 2-Oxoglutarate [cytosol] + 36.7299 CoA [cytosol] + Ergosta 5 7 22 24 28 tetraen 3beta ol C28H42O [cytosol] + 1.32056e-14 GDP C10H12N5O11P2 [cytosol] + 3.63798e-12 L-Glutamate [mitochondrion] + 2133.1 H+ [cytosol] + 39.3306 Hexadecanoate (n-C16:0) [cytosol] + 0.334784 Hexadecanoate (n-C16:0) [extracellular space] + 1288.08 Hexadecenoate (n-C16:1) [cytosol] + 10.9642 Hexadecenoate (n-C16:1) [extracellular space] + 19.6653 Hexacosanoate n C260 C26H51O2 [cytosol] + 0.167392 Hexacosanoate n C260 C26H51O2 [extracellular space] + 0.708941 NADH [cytosol] + NADP+ [cytosol] + 4.96363 NADP+ [mitochondrion] + 9.92267e-17 Ammonium [cytosol] + 58.9958 Octadecanoate (n-C18:0) [cytosol] + 0.502176 Octadecanoate (n-C18:0) [extracellular space] + 530.963 Octadecenoate (n-C18:1) [cytosol] + 4.51958 Octadecenoate (n-C18:1) [extracellular space] + 55.1327 Phosphate [cytosol] + 41.359 Diphosphate [cytosol] + 4.96363 Reduced thioredoxin [mitochondrion] + 4.10643e-17 Triglyceride yeast specific C5160H9566O600 [cytosol] + 9.89502 L-Tryptophan [extracellular space] + 29.4979 Tetradecanoate (n-C14:0) [cytosol] + 0.251088 Tetradecanoate (n-C14:0) [extracellular space] + 5.95914 L-Tyrosine [cytosol] + 40.451 L-Tyrosine [vacuole] + 0.0352082 UDP C9H11N2O12P2 [nucleus] + 54.6024 UMP C9H11N2O9P [cytosol] + 27.099 Uridine [cytosol] + 8.55444e-16 L-Valine [cytosol] + 15.1909 Xanthine [extracellular space] + 41.359 Xanthosine 5'-phosphate [cytosol] + 7.99124e-18 Xanthosine [cytosol] + 1.77636e-15 D-Xylulose 5-phosphate [cytosol] + 2.63317e-14 D-Xylose [cytosol] + 49.3081 Xylitol C5H12O5 [cytosol] + 0.708941 D-Xylulose [cytosol] + 25.5227 Zymosterol C27H44O [extracellular space]. C 22 sterol desaturase  NADP, encoded by NCP1 and ERG5 and SRY1 and TRX3 and TRR2 and DGA1 and TAT2 and AAT2 and AVT1 and URA6 and FUR1 and URK1 and URK1 and FUI1 and YND1 and BAT2 and BAT1 and XPT1 and XKS1 and GRE3 and XYL2 and ARE1 and YEH1 and YEH2 and AUS1.
- 1.13164e-16 1 2 Diacylglycerol yeast specific C3540H6644O500 [cytosol] + 37.2817 3-(4-Hydroxyphenyl)pyruvate [cytosol] + 4.56431e-17 3-Methyl-2-oxobutanoate [cytosol] + 752.081 2-Oxoglutarate [mitochondrion] + 47.1801 ATP C10H12N5O13P3 [cytosol] + 4.84198 ATP C10H12N5O13P3 [nucleus] + 2.26328e-16 Decanoyl-CoA (n-C10:0CoA) [cytosol] + 6.78985e-16 Dodecanoyl-CoA (n-C12:0CoA) [cytosol] + Ergosta 5 7 24 28 trienol C28H44O [cytosol] + 37.2817 L-Glutamate [cytosol] + 3.3127e-14 GTP C10H12N5O14P3 [cytosol] + 1977.77 H2O [cytosol] + 1.06581e-14 H2O [extracellular space] + 16.3467 H+ [extracellular space] + 4.96363 H+ [mitochondrion] + 40.451 H+ [vacuole] + 4.45151 Hexadecenoyl-CoA (n-C16:1CoA) [cytosol] + 0.067962 Hexacosanoyl CoA n C260CoA C47H82N7O17P3S [cytosol] + 0.0382381 NADH [cytosol] + 4.31989e-16 NADPH [cytosol] + 4.96363 NADPH [mitochondrion] + O2 [cytosol] + 1.01848e-15 Octadecynoyl CoA n C182CoA C39H62N7O17P3S [cytosol] + 1.83497 Octadecenoyl-CoA (n-C18:1CoA) [cytosol] + 0.135924 Palmitoyl-CoA (n-C16:0CoA) [cytosol] + 100.455 5-Phospho-alpha-D-ribose 1-diphosphate [cytosol] + 0.203886 Stearoyl-CoA (n-C18:0CoA) [cytosol] + 0.101943 Tetradecanoyl-CoA (n-C14:0CoA) [cytosol] + 1.6293e-15 L-Threonine [cytosol] + 4.96363 Oxidized thioredoxin [mitochondrion] + 6.43885e-11 L-Tryptophan [cytosol] + 3.16931 L-Tyrosine [cytosol] + 4.84198 UMP C9H11N2O9P [nucleus] + 6.95945e-17 Uracil [cytosol] + 26.6988 Uridine [cytosol] + 16.3467 Uridine [extracellular space] + 6.62291 UTP C9H11N2O15P3 [cytosol] + 752.081 L-Valine [mitochondrion] + 156.708 Xanthine [cytosol] + 1.86852e-19 Xanthosine [extracellular space] + 3.93813e-14 D-Xylose [extracellular space] + 56.8345 Xylitol C5H12O5 [extracellular space] + 3.17284 D-Xylulose [cytosol] + 19.5973 Zymosterol ester yeast specific C1694H2993O101 [cytosol] + 1.06581e-16 Zymosterol ester yeast specific C1694H2993O101 [extracellular space] -> 1.6293e-15 2-Oxobutanoate [cytosol] + 752.081 3-Methyl-2-oxobutanoate [mitochondrion] + 47.1801 ADP C10H12N5O10P2 [cytosol] + 4.84198 ADP C10H12N5O10P2 [nucleus] + 37.2817 2-Oxoglutarate [cytosol] + 6.7962 CoA [cytosol] + Ergosta 5 7 22 24 28 tetraen 3beta ol C28H42O [cytosol] + 3.3127e-14 GDP C10H12N5O11P2 [cytosol] + 752.081 L-Glutamate [mitochondrion] + 2083.71 H+ [cytosol] + 39.3306 Hexadecanoate (n-C16:0) [cytosol] + 2.13163e-16 Hexadecanoate (n-C16:0) [extracellular space] + 1288.08 Hexadecenoate (n-C16:1) [cytosol] + 6.98108e-15 Hexadecenoate (n-C16:1) [extracellular space] + 19.6653 Hexacosanoate n C260 C26H51O2 [cytosol] + 1.06581e-16 Hexacosanoate n C260 C26H51O2 [extracellular space] + 0.0382381 NAD+ [cytosol] + 4.31989e-16 NADP+ [cytosol] + 4.96363 NADP+ [mitochondrion] + 1.6293e-15 Ammonium [cytosol] + 58.9958 Octadecanoate (n-C18:0) [cytosol] + 3.19744e-16 Octadecanoate (n-C18:0) [extracellular space] + 530.963 Octadecenoate (n-C18:1) [cytosol] + 2.8777e-15 Octadecenoate (n-C18:1) [extracellular space] + 13.2458 Phosphate [cytosol] + 100.455 Diphosphate [cytosol] + 4.96363 Reduced thioredoxin [mitochondrion] + 1.13164e-16 Triglyceride yeast specific C5160H9566O600 [cytosol] + 6.43885e-11 L-Tryptophan [extracellular space] + 29.4979 Tetradecanoate (n-C14:0) [cytosol] + 1.59872e-16 Tetradecanoate (n-C14:0) [extracellular space] + 40.451 L-Tyrosine [vacuole] + 4.84198 UDP C9H11N2O12P2 [nucleus] + 49.6685 UMP C9H11N2O9P [cytosol] + 4.56431e-17 L-Valine [cytosol] + 56.2523 Xanthine [extracellular space] + 100.455 Xanthosine 5'-phosphate [cytosol] + 1.86852e-19 Xanthosine [cytosol] + 4.1346 D-Xylulose 5-phosphate [cytosol] + 3.89493e-14 D-Xylose [cytosol] + 55.8727 Xylitol C5H12O5 [cytosol] + 19.5973 Zymosterol C27H44O [cytosol] + 1.01569e-12 Zymosterol C27H44O [extracellular space]. C 22 sterol desaturase  NAD, encoded by MCR1 and ERG5 and CYB5 and SRY1 and TRX3 and TRR2 and DGA1 and TAT2 and AAT2 and AVT1 and URA6 and FUR1 and URK1 and URK1 and FUI1 and YND1 and BAT2 and BAT1 and XPT1 and XKS1 and GRE3 and XYL2 and ARE1 and YEH1 and YEH2 and AUS1.
- 1.49128e-15 1 2 Diacylglycerol yeast specific C3540H6644O500 [cytosol] + 10.2284 3-(4-Hydroxyphenyl)pyruvate [cytosol] + 2.02135 3-Methyl-2-oxobutanoate [cytosol] + 672.954 2-Oxoglutarate [mitochondrion] + S-Adenosyl-L-methionine [cytosol] + 69.9365 ATP C10H12N5O13P3 [cytosol] + 8.17124e-14 ATP C10H12N5O13P3 [nucleus] + 2.98257e-15 Decanoyl-CoA (n-C10:0CoA) [cytosol] + 8.94771e-15 Dodecanoyl-CoA (n-C12:0CoA) [cytosol] + 12.2498 L-Glutamate [cytosol] + 8.17354e-15 GTP C10H12N5O14P3 [cytosol] + 99.1258 H2O [cytosol] + 38.1869 H2O [extracellular space] + 3.55271e-15 H+ [mitochondrion] + 888.001 H+ [vacuole] + 2.65153e-14 Hexadecenoyl-CoA (n-C16:1CoA) [cytosol] + 1.77636e-17 Hexacosanoyl CoA n C260CoA C47H82N7O17P3S [cytosol] + 3.02025e-12 NAD+ [cytosol] + 2.46519e-32 NADPH [cytosol] + 3.55271e-15 NADPH [mitochondrion] + O2 [cytosol] + 1.34216e-14 Octadecynoyl CoA n C182CoA C39H62N7O17P3S [cytosol] + 3.62704e-14 Octadecenoyl-CoA (n-C18:1CoA) [cytosol] + 4.03002e-14 Palmitoyl-CoA (n-C16:0CoA) [cytosol] + 138.682 5-Phospho-alpha-D-ribose 1-diphosphate [cytosol] + 7.50971e-15 Stearoyl-CoA (n-C18:0CoA) [cytosol] + 1.49395e-14 Tetradecanoyl-CoA (n-C14:0CoA) [cytosol] + 5.41109e-16 L-Threonine [cytosol] + 3.55271e-15 Oxidized thioredoxin [mitochondrion] + 50.1538 L-Tryptophan [cytosol] + 877.773 L-Tyrosine [cytosol] + 8.17124e-14 UMP C9H11N2O9P [nucleus] + 7.7801e-18 Uracil [cytosol] + 20.7602 Uridine [extracellular space] + 50.5629 UTP C9H11N2O15P3 [cytosol] + 672.954 L-Valine [mitochondrion] + 147.809 Xanthine [cytosol] + 4.69693e-19 Xanthosine [extracellular space] + 7.68416e-16 D-Xylose [extracellular space] + 0.475893 Xylitol C5H12O5 [extracellular space] + 53.8889 D-Xylulose [cytosol] + 1 Zymosterol C27H44O [cytosol] + 9.07718e-15 Zymosterol ester yeast specific C1694H2993O101 [cytosol] + 0.381869 Zymosterol ester yeast specific C1694H2993O101 [extracellular space] -> 5.41109e-16 2-Oxobutanoate [cytosol] + 672.954 3-Methyl-2-oxobutanoate [mitochondrion] + 69.9365 ADP C10H12N5O10P2 [cytosol] + 8.17124e-14 ADP C10H12N5O10P2 [nucleus] + S-Adenosyl-L-homocysteine [cytosol] + 12.2498 2-Oxoglutarate [cytosol] + 1.50905e-13 CoA [cytosol] + Ergosta 5 7 22 24 28 tetraen 3beta ol C28H42O [cytosol] + 8.17354e-15 GDP C10H12N5O11P2 [cytosol] + 672.954 L-Glutamate [mitochondrion] + 1030.67 H+ [cytosol] + 67.5806 H+ [extracellular space] + 1.81899e-14 Hexadecanoate (n-C16:0) [cytosol] + 0.763738 Hexadecanoate (n-C16:0) [extracellular space] + 5.95719e-13 Hexadecenoate (n-C16:1) [cytosol] + 25.0124 Hexadecenoate (n-C16:1) [extracellular space] + 9.09495e-15 Hexacosanoate n C260 C26H51O2 [cytosol] + 0.381869 Hexacosanoate n C260 C26H51O2 [extracellular space] + 3.02025e-12 NADH [cytosol] + 2.46519e-32 NADP+ [cytosol] + 3.55271e-15 NADP+ [mitochondrion] + 5.41109e-16 Ammonium [cytosol] + 2.72848e-14 Octadecanoate (n-C18:0) [cytosol] + 1.14561 Octadecanoate (n-C18:0) [extracellular space] + 2.45564e-13 Octadecenoate (n-C18:1) [cytosol] + 10.3105 Octadecenoate (n-C18:1) [extracellular space] + 101.126 Phosphate [cytosol] + 138.682 Diphosphate [cytosol] + 3.55271e-15 Reduced thioredoxin [mitochondrion] + 1.49128e-15 Triglyceride yeast specific C5160H9566O600 [cytosol] + 50.1538 L-Tryptophan [extracellular space] + 1.36424e-14 Tetradecanoate (n-C14:0) [cytosol] + 0.572804 Tetradecanoate (n-C14:0) [extracellular space] + 888.001 L-Tyrosine [vacuole] + 8.17124e-14 UDP C9H11N2O12P2 [nucleus] + 66.6105 UMP C9H11N2O9P [cytosol] + 4.71258 Uridine [cytosol] + 2.02135 L-Valine [cytosol] + 9.12689 Xanthine [extracellular space] + 138.682 Xanthosine 5'-phosphate [cytosol] + 4.69693e-19 Xanthosine [cytosol] + 53.8889 D-Xylulose 5-phosphate [cytosol] + 7.68416e-16 D-Xylose [cytosol] + 0.475893 Xylitol C5H12O5 [cytosol] + 0.381869 Zymosterol C27H44O [extracellular space]. Cholestenol delta isomerase  lumped reaction (EC 5.3.3.5), encoded by SRY1 and TRX3 and TRR2 and DGA1 and TAT2 and AAT2 and AVT1 and URA6 and FUR1 and URK1 and URK1 and FUI1 and YND1 and BAT2 and BAT1 and XPT1 and XKS1 and GRE3 and XYL2 and ARE1 and YEH1 and YEH2 and AUS1.

Genes: NCP1, ERG5, SRY1, TRX3, TRR2, DGA1, TAT2, AAT2, AVT1, URA6, FUR1, URK1, FUI1, YND1, BAT2, BAT1, XPT1, XKS1, GRE3, XYL2, ARE1, YEH1, YEH2, AUS1, ERG11, MCR1, CYB5

Subsystem: Sterol Metabolism